AGORA2 Helicobacter pylori GAM252Bi: Exchange/demand reaction
Organism: Helicobacter pylori GAM252Bi
126 reactions and 103 genes.
Reactions are grouped by the subsystem they have in other AGORA2 strains.

1. Demand for ATP, Cytosolic
   ATP + H2O => ADP + H+ + phosphate  (cytoplasm)

2. DNA replication
   => DNA replication  (cytoplasm)
   Genes: unknown genes and HMPREF1413_RS03150 and unknown gene and HMPREF1413_RS05780 and (HMPREF1413_RS09830 or WP_000482438.1) and (HMPREF1413_RS04085 or WP_001950177.1) and HMPREF1413_RS03360 and unknown gene and HMPREF1413_RS02810 and unknown gene and (HMPREF1413_RS09760 or WP_001949634.1) and unknown gene and (HMPREF1413_RS04600 or WP_001950271.1) and HMPREF1413_RS02525 and unknown genes and HMPREF1413_RS09765 and unknown genes and (HMPREF1413_RS03840 or WP_001949170.1)

3. Protein biosynthesis
   => Protein biosynthesis  (cytoplasm)
   Genes: HMPREF1413_RS05885 and HMPREF1413_RS05880 and HMPREF1413_RS07225 and HMPREF1413_RS07840 and HMPREF1413_RS05910 and HMPREF1413_RS0102020 and HMPREF1413_RS05950 and unknown gene and HMPREF1413_RS05940 and HMPREF1413_RS09705 and HMPREF1413_RS05895 and HMPREF1413_RS02450 and HMPREF1413_RS09825 and (HMPREF1413_RS02685 or WP_001949495.1) and HMPREF1413_RS04695 and HMPREF1413_RS06115 and HMPREF1413_RS05890 and HMPREF1413_RS05935 and HMPREF1413_RS05915 and HMPREF1413_RS04245 and HMPREF1413_RS06475 and HMPREF1413_RS05945 and HMPREF1413_RS05850 and HMPREF1413_RS03610 and HMPREF1413_RS08705 and HMPREF1413_RS06700 and HMPREF1413_RS07125 and HMPREF1413_RS04690 and HMPREF1413_RS02370 and HMPREF1413_RS08105 and HMPREF1413_RS09875 and HMPREF1413_RS05960 and HMPREF1413_RS03350 and HMPREF1413_RS05925 and HMPREF1413_RS05225 and HMPREF1413_RS02445 and HMPREF1413_RS09280 and HMPREF1413_RS05830 and HMPREF1413_RS02740 and HMPREF1413_RS05845 and (HMPREF1413_RS05735 or WP_001949315.1) and HMPREF1413_RS08595 and HMPREF1413_RS04250 and HMPREF1413_RS04725 and HMPREF1413_RS04700 and HMPREF1413_RS05255 and HMPREF1413_RS08115 and HMPREF1413_RS05900 and HMPREF1413_RS05905 and HMPREF1413_RS05920 and HMPREF1413_RS08345 and HMPREF1413_RS09620 and HMPREF1413_RS06130 and HMPREF1413_RS05485 and HMPREF1413_RS09315 and HMPREF1413_RS05955 and HMPREF1413_RS04675 and HMPREF1413_RS09805 and HMPREF1413_RS08100 and HMPREF1413_RS02915 and HMPREF1413_RS07765 and HMPREF1413_RS04680 and HMPREF1413_RS05870 and HMPREF1413_RS07230 and HMPREF1413_RS05235 and HMPREF1413_RS05930 and HMPREF1413_RS04285 and HMPREF1413_RS05875 and HMPREF1413_RS04030 and HMPREF1413_RS04935 and unknown gene and HMPREF1413_RS03660 and unknown gene and HMPREF1413_RS06175 and HMPREF1413_RS05965 and HMPREF1413_RS05840 and HMPREF1413_RS09835

4. RNA transcription
   => RNA transcription  (cytoplasm)
   Genes: unknown gene and HMPREF1413_RS05250 and unknown genes and HMPREF1413_RS03085 and (WP_001112501.1 or HMPREF1413_RS02745) and unknown gene and HMPREF1413_RS04685 and (HMPREF1413_RS04225 or WP_025448368.1) and (HMPREF1413_RS04010 or WP_001877008.1) and HMPREF1413_RS05835 and HMPREF1413_RS04685 and HMPREF1413_RS03230

Boundary reactions, cytoplasm, leaves the system: 4-Hydroxy-benzyl alcohol; 5-deoxyribose; 5-Methylthio-D-ribose; S-Adenosyl-4-methylthio-2-oxobutanoate; Sodium; Biotin; 5-Deoxyadenosine; L-homocysteine; KDO(2)-lipid IV(A) with laurate.

Boundary reactions, cytoplasm, both ways: 4,5-dihydroxy-2,3-pentanedione; Produced biomass; Sulfur.

Boundary reactions, extracellular, both ways: 7-Aminoclonazepam; chenodeoxycholate; Acetate; Acetoacetate; Adenosylcobalamin; 2-Oxoglutarate; L-alanine; L-alanyl-L-aspartate; L-alanyl-L-glutamine; L-alanyl-L-glutamate; L-alanylglycine; L-alanyl-L-histidine; L-alanyl-L-leucine; L-alanyl-L-threonine; 7-Amino Nitrozepam; L-arginine; L-asparagine; L-aspartate; Biotin; Butyrate; benzoate; Benzamide; calcium(2+); L-cysteinylglycine; Chloramphenicol; Cholate; Chloride; Carbon dioxide; Co2+; Cu2+; L-cysteine; Clonazepam; deoxycholic acid; glycochenodeoxycholate; Fe2+; Fe3+; Folate; Fumarate; D-Galactose; glycocholate; D-glucose; D-gluconate; L-glutamine; L-glutamate; Glycine; Glycyl-L-asparagine; Glycyl-L-aspartate; glycine betaine; Glycerol; Gly-Cys; Glycyl-L-glutamine; Glycyl-L-glutamate; Glycylleucine; Glycyl-L-methionine; Glycylphenylalanine; Glycylproline; Glycyl-L-tyrosine; proton; Water; Hydrogen sulfide; L-histidine; Hypoxanthine; L-isoleucine; potassium; L-lactate; L-leucine; L-lysine; L-malate; D-Methionine; L-methionine; L-methionyl-L-alanine; L-methionine-R-sulfoxide; L-Methionine Sulfoxide; magnesium; Mn2+; Menaquinone 8; Sodium; Nicotinate; Nicotinamide; Nitrosochloramphenicol; Ammonium; nickel; Nitrite; Nitrazepam, Benzalin, Neozepam; O2; L-phenylalanine; Protoheme; hydrogenphosphate; Pimelate; (R)-Pantothenate; Diphosphate; L-proline; Putrescine; Pyridoxal; Pyridoxine; Pyruvate; Riboflavin; L-serine; sulfate; Spermidine; Succinate; Taurine; taurocholate; taurochenodeoxycholate; Taurodeoxycholic acid; Thiamin; Thymidine; Urea; L-valine; Zinc.